One subsystem of Model Exported from COBRA Toolbox (hardikdodia/Bioprocess_development_DFBA), a genome-scale metabolic model of an organism or community that the file does not name: 9 reactions and 10 genes.

1. Glycolaldehyde dehydrogenase, EC 1.2.1.21
   NAD+ + H2O + Glycolaldehyde → 2 H+ + NADH + Glycolate  (cytoplasm)
   Genes: ECD_01370

2. Aminomethyltransferase, EC 2.1.2.10
   H+ + 5-Formyltetrahydrofolate → H2O + 5,10-Methenyltetrahydrofolate  (cytoplasm)
   Genes: ECD_02743

3. Methenyltetrahydrofolate cyclohydrolase, EC 1.5.1.15, 3.5.4.9
   H2O + 5,10-Methenyltetrahydrofolate ⇌ 10-Formyltetrahydrofolate + H+  (cytoplasm)
   Genes: ECD_00479

4. Formyltetrahydrofolate deformylase, EC 3.5.1.10
   10-Formyltetrahydrofolate + H2O → H+ + 5,6,7,8-Tetrahydrofolate + Formate  (cytoplasm)
   Genes: ECD_01208

5. Formate-tetrahydrofolate ligase, EC 6.3.4.3
   ATP + 5,6,7,8-Tetrahydrofolate + Formate → ADP + 10-Formyltetrahydrofolate + Phosphate  (cytoplasm)

6. Glycine Cleavage System, EC 1.4.4.2, 1.8.1.4, 2.1.2.10
   NAD+ + Glycine + 5,6,7,8-Tetrahydrofolate → 5,10-Methylenetetrahydrofolate + Ammonium + NADH + CO2  (cytoplasm)
   Genes: ECD_02736 and ECD_02735 and ECD_02737 and ECD_00115

7. Methylenetetrahydrofolate dehydrogenase (NADP), EC 1.5.1.5
   5,10-Methylenetetrahydrofolate + NADP+ ⇌ NADPH + 5,10-Methenyltetrahydrofolate  (cytoplasm)
   Genes: ECD_00479

8. Tetrahydrofolate aminomethyltransferase, EC 2.1.2.10
   H2O + 5,10-Methenyltetrahydrofolate → H+ + 5-Formyltetrahydrofolate  (cytoplasm)
   Genes: ECD_02443

9. 5,10-methylenetetrahydrofolate reductase (NADH), EC 1.5.1.20
   5,10-Methylenetetrahydrofolate + 2 H+ + NADH → 5-Methyltetrahydrofolate + NAD+  (cytoplasm)
   Genes: ECD_03827

Subsystem: Folate Metabolism